Heme Degradation in an organism or community that the file does not name
Subsystem of Recon2.2_FBC_trimmed_final (PhysiCelldFBA/dfba_sbml_models), a genome-scale metabolic model of an organism or community that the file does not name. It holds 3 reactions and 5 genes.
The model file names no subsystems; reactions are grouped by the subsystem or pathway that their identifiers have in BiGG, VMH, KEGG or MetaCyc, so a group may be only a fragment of its pathway.

reaction | equation | compartment | EC | gene rule | PMID
Heme oxygenase 1 | 5 H+ + 3 NADPH(4-) + 3 dioxygen + ferroheme b → biliverdin(2-) + carbon monoxide + iron(2+) + 3 H2O + 3 NADP(3-) | cytoplasm | 1.14.99.3 | HGNC_5013 or HGNC_5014 | -
Nad(p)h biliverdin reductase | biliverdin(2-) + H+ + NADPH(4-) → bilirubin(2-) + NADP(3-) | cytoplasm | 1.3.1.24 | HGNC_1062 or HGNC_1063 | -
bilirubin di-glucuronide production | mono(glucosyluronic acid)bilirubin(2-) + UDP-alpha-D-glucuronate(3-) → bis(beta-glucosyluronate)bilirubin + 2 H+ + UDP(3-) | endoplasmic reticulum | - | HGNC_12540 | -